# Galactose metabolism - Nitratidesulfovibrio vulgaris RCH1
KEGG pathway dvg00052
Organism: Nitratidesulfovibrio vulgaris RCH1 (Prokaryotes > Bacteria > Thermodesulfobacteriota > Nitratidesulfovibrio)
Genes are placed on KEGG's reference pathway by orthology. The organism may not use every step.
Class: Metabolism > Carbohydrate metabolism

## Reactions
  UDP-alpha-D-galactose <=> UDP-glucose. UDP-glucose <=> UDP-alpha-D-galactose (R00291, EC 5.1.3.2). Catalysed by UDP-glucose 4-epimerase: Deval_0309, Deval_1255, Deval_2768, Deval_0508.
  D-Tagatose 6-phosphate <=> D-Tagatose 1,6-bisphosphate. D-Tagatose 6-phosphate + ATP <=> D-Tagatose 1,6-bisphosphate + ADP (R03236, EC 2.7.1.11). Catalysed by 6-phosphofructokinase 1: Deval_1913.
  D-Tagatose 6-phosphate <=> D-Tagatose 1,6-bisphosphate. CTP + D-Tagatose 6-phosphate <=> CDP + D-Tagatose 1,6-bisphosphate (R03237, EC 2.7.1.11). Catalysed by 6-phosphofructokinase 1: Deval_1913.
  D-Tagatose 6-phosphate <=> D-Tagatose 1,6-bisphosphate. UTP + D-Tagatose 6-phosphate <=> UDP + D-Tagatose 1,6-bisphosphate (R03238, EC 2.7.1.11). Catalysed by 6-phosphofructokinase 1: Deval_1913.
  D-Tagatose 6-phosphate <=> D-Tagatose 1,6-bisphosphate. ITP + D-Tagatose 6-phosphate <=> IDP + D-Tagatose 1,6-bisphosphate (R03239, EC 2.7.1.11). Catalysed by 6-phosphofructokinase 1: Deval_1913.
  alpha-D-Glucose <=> alpha-D-Glucose 6-phosphate. ATP + alpha-D-Glucose <=> ADP + alpha-D-Glucose 6-phosphate (R01786, EC 2.7.1.2). Catalysed by glucokinase: Deval_0954.
  D-Glucose 1-phosphate <=> UDP-glucose. UTP + D-Glucose 1-phosphate <=> Diphosphate + UDP-glucose (R00289, EC 2.7.7.9). Catalysed by UTP--glucose-1-phosphate uridylyltransferase: Deval_1182, Deval_2152.
  D-Glucose 1-phosphate <=> alpha-D-Glucose 6-phosphate (R00959, EC 5.4.2.2). Catalysed by phosphoglucomutase: Deval_1859; phosphomannomutase / phosphoglucomutase: Deval_0629.
  D-Galactosamine => D-Galactosamine 6-phosphate. D-Galactosamine + Protein N(pi)-phospho-L-histidine <=> D-Galactosamine 6-phosphate + Protein histidine (R08367, EC 2.7.1.-). Catalysed by galactosamine PTS system EIIB component: Deval_1659.

## Modules complete in this genome
  UDP-Galf biosynthesis, UDP-Glc => UDP-Galf (M01004)
